One subsystem of AGORA2 Enterococcus faecalis 182970, a genome-scale metabolic model of Enterococcus faecalis 182970, version 2.01: 5 reactions and 5 genes.

reaction | equation | compartment | EC | gene rule | PMID
Hydroxymethylglutaryl CoA synthase | CoA + H+ + Hydroxymethylglutaryl-CoA <=> Acetoacetyl-CoA + Acetyl-CoA + H2O | cytosol | 2.3.3.10 | Q9I_RS05795 | -
Mevalonate Kinase (ATP) Cytosol | ATP + (R)-mevalonate => (R)-5-phosphonatomevalonate(3-) + ADP + H+ | cytosol | - | Q9I_RS12105 | -
Phosphomevalonate Kinase, Cytosol | (R)-5-phosphonatomevalonate(3-) + ATP => (R)-5-Diphosphomevalonate + ADP | cytosol | - | Q9I_RS12115 | -
Diphosphomevalonate Decarboxylase, Cytosol | (R)-5-Diphosphomevalonate + ATP => ADP + CO2 + Isopentenyl diphosphate + phosphate | cytosol | - | Q9I_RS12110 | -
Isopentenyl-Diphosphate D-Isomerase | Isopentenyl diphosphate <=> Dimethylallyl diphosphate | cytosol | 5.3.3.2 | Q9I_RS12120 | -

Genes: Q9I_RS12110, Q9I_RS05795, Q9I_RS12120, Q9I_RS12105, Q9I_RS12115

Subsystem: Squalene and cholesterol synthesis